Arginine and proline metabolism in Neisseria subflava
Subsystem of 28449.59 (emmamglass/Bacterial_Pathogens_GENRE_Database), a genome-scale metabolic model of Neisseria subflava. It holds 25 reactions and 22 genes.
The model file names no subsystems; reactions are grouped by the subsystem or pathway that their identifiers have in BiGG, VMH, KEGG or MetaCyc, so a group may be only a fragment of its pathway.
Gene identifiers with a prefix, such as pmut:DPM13_18890, appear to be sequence matches in KEGG and can belong to other species.

- 2-Oxoglutarate + (2S,4R)-2-amino-4-hydroxypentanedioate <-> L-Glutamate + (2R)-2-hydroxy-4-oxopentanedioate in the cytosol. L-erythro-4-Hydroxyglutamate:2-oxoglutarate aminotransferase (EC 2.6.1.1, 2.6.1.23), encoded by pmut:DPM13_18890 or nma:NMA0719.
- Acetyl-CoA + L-Glutamate -> CoA + H+ + N-Acetyl-L-glutamate in the cytosol. Amino-Acid N-Acetyltransferase (EC 2.3.1.1), encoded by nfv:FAH67_10500 or nsf:FAH66_00115.
- N-Acetyl-L-glutamate + ATP <-> n-acetylglutamyl-phosphate + ADP in the cytosol. ACETYLGLUTKIN-RXN (EC 2.7.2.8), encoded by nsf:FAH66_02795.
- NADPH + H+ + n-acetylglutamyl-phosphate <-> 2-Acetamido-5-oxopentanoate + NADP + Phosphate in the cytosol. N-Acetyl-G-Glutamyl-Phosphate Reductase, Irreversible, Mitochondrial (EC 1.2.1.38), encoded by nfv:FAH67_00160.
- 2-Oxoglutarate + N-Acetylornithine <-> L-Glutamate + 2-Acetamido-5-oxopentanoate in the cytosol. 2-N-acetyl-L-ornithine:2-oxoglutarate 5-aminotransferase (EC 2.6.1.11), encoded by nsf:FAH66_03815.
- N-Acetylornithine + L-Glutamate <-> Ornithine + N-Acetyl-L-glutamate in the cytosol. 2-N-acetyl-L-ornithine:L-glutamate N-acetyltransferase (EC 2.3.1.35), encoded by nsf:FAH66_00115.
- Ornithine + Carbamoylphosphate -> Phosphate + H+ + Citrulline in the cytosol. Carbamoyl-phosphate:L-ornithine carbamoyltransferase (EC 2.1.3.3), encoded by nfv:FAH67_07085.
- ATP + L-Glutamate <-> ADP + L-Glutamyl 5-phosphate in the cytosol. ATP-L-glutamate 5-phosphotransferase (EC 2.7.2.11), encoded by nsf:FAH66_02355.
- L-Glutamyl 5-phosphate + NADPH + H+ -> L-Glutamate5-semialdehyde + NADP + Phosphate in the cytosol. Glutamate-5-Semialdehyde Dehydrogenase, Glyoxysome (EC 1.2.1.41), encoded by nsf:FAH66_02360.
- H2O + NAD + L-Glutamate5-semialdehyde <-> NADH + L-Glutamate + 2 H+ in the cytosol. L-Glutamate 5-semialdehyde:NAD+ oxidoreductase (EC 1.2.1.88, 1.5.1.12), encoded by nfv:FAH67_06485.
- L-Proline + NADP <-> 1-Pyrroline-5-carboxylate + NADPH + 2 H+ in the cytosol. 1-pyrroline-5-carboxylate reductase (EC 1.5.1.2), encoded by nfv:FAH67_09710 or aka:TKWG_11425.
- NAD + L-Proline <-> NADH + 2 H+ + 1-Pyrroline-5-carboxylate in the cytosol. 1-pyrroline-5-carboxylate reductase (EC 1.5.1.2), encoded by nfv:FAH67_09710 or aka:TKWG_11425.
- L-Proline + A <-> 1-Pyrroline-5-carboxylate + AH2 in the cytosol. L-proline:(acceptor) oxidoreductase (EC 1.5.99.8), encoded by nfv:FAH67_06485.
- trans-4-Hydroxy-L-proline + NAD <-> 3-Hydroxy-L-1-pyrroline-5-carboxylate + NADH + 2 H+ in the cytosol. HPROa (EC 1.5.1.2), encoded by nfv:FAH67_09710 or aka:TKWG_11425.
- NADP + trans-4-Hydroxy-L-proline <-> NADPH + 2 H+ + 3-Hydroxy-L-1-pyrroline-5-carboxylate in the cytosol. L-hydroxyproline dehydrogenase (NADP) (EC 1.5.1.2), encoded by nfv:FAH67_09710 or aka:TKWG_11425.
- L-Proline -> H2O in the cytosol. rxn05776 (EC 3.4.11.5), encoded by vit:ADP71_27400 or nsf:FAH66_02855.
- Acetyl-CoA + Putrescine -> N-Acetylputrescine + CoA + H+ in the cytosol. Acetyl-Coa:Putrescine N-Acetyltransferase (EC 2.3.1.57), encoded by chel:AL346_03710.
- gamma-L-Glutamylputrescine + H2O + O2 -> gamma-glutamyl-gamma-butyraldehyde + NH3 + H2O2 in the cytosol. rxn05124 (EC 1.4.3.-, 1.4.3.M3), encoded by nsf:FAH66_02680.
- Creatinine + H2O + H+ <-> N-Methylhydantoin + NH3 in the cytosol. Creatinine iminohydrolase (EC 3.5.4.1, 3.5.4.21), encoded by nma:NMA1129.
- Allophanate + H2O + 3 H+ -> 2 CO2 + 2 NH3 in the cytosol. Urea-1-carboxylate amidohydrolase (EC 3.5.1.54), encoded by ndp:E2C04_14660.
- 4-Guanidinobutanamide + H2O -> 4-Guanidinobutanoate + NH3 in the cytosol. 4-Guanidinobutanamide amidohydrolase (EC 3.5.1.4), encoded by lagg:B0E33_10030 or vei:Veis_0353.
- 4-Hydroxy-L-glutamate + NADH + 2 H+ <-> L-4-Hydroxyglutamatesemialdehyde + H2O + NAD in the cytosol. L-erythro-4-Hydroxyglutamate:NAD+ oxidoreductase (EC 1.5.1.12, 1.5.99.8), encoded by nfv:FAH67_06485.
- N4-Acetylaminobutanal + H2O + NAD <-> 4-Acetamidobutanoate + NADH + 2 H+ in the cytosol. N4-Acetylaminobutanal:NAD+ oxidoreductase (EC 1.2.1.3), encoded by nsf:FAH66_01885.
- 4-Aminobutanal + H2O + NADP <-> GABA + NADPH + 2 H+ in the cytosol. 4-Aminobutyraldehyde:NAD+ oxidoreductase (EC 1.2.1.3), encoded by nsf:FAH66_01885.
- H2O + NAD + 4-Aminobutanal <-> NADH + 2 H+ + GABA in the cytosol. 1-pyrroline dehydrogenase (EC 1.2.1.-, 1.2.1.19, 1.2.1.3), encoded by nsf:FAH66_01885.

Genes: pmut:DPM13_18890, nma:NMA0719, nfv:FAH67_09710, aka:TKWG_11425, vit:ADP71_27400, nsf:FAH66_02855, nsf:FAH66_02360, chel:AL346_03710, nsf:FAH66_02680, nsf:FAH66_02795, nma:NMA1129, nfv:FAH67_10500, nsf:FAH66_00115, nfv:FAH67_00160, ndp:E2C04_14660, lagg:B0E33_10030, vei:Veis_0353, nsf:FAH66_02355, nsf:FAH66_03815, nfv:FAH67_06485, nfv:FAH67_07085, nsf:FAH66_01885